One subsystem of Gut microbiome atlas model msp_0020, a genome-scale metabolic model of [Clostridium] clostridioforme 1 (metagenomic species pangenome msp_0020): 9 reactions.
The model file names no subsystems; reactions are grouped by the subsystem or pathway that their identifiers have in BiGG, VMH, KEGG or MetaCyc, so a group may be only a fragment of its pathway.

reaction | equation | compartment | EC | gene rule | PMID
ATP:pyridoxal 5'-phosphotransferase | ATP + Pyridoxal -> ADP + Pyridoxal phosphate | cytosol | 2.7.1.35 | - | -
ATP:pyridoxal 5'-phosphotransferase | ATP + Pyridoxol -> ADP + Pyridoxine phosphate | cytosol | 2.7.1.35 | - | -
ATP:pyridoxal 5'-phosphotransferase | ATP + PM -> ADP + Pyridoxamine phosphate | cytosol | 2.7.1.35 | - | -
4-Pyridoxolactone lactonohydrolase | H2O + 4-Pyridoxolactone -> H+ + 4-Pyridoxate | cytosol | 3.1.1.27 | - | -
4-phospho-D-erythronate:NAD+ 2-oxidoreductase | NAD + 4-Phosphoerythronate <-> NADH + H+ + 2-Oxo-3-hydroxy-4-phosphobutanoate | cytosol | 1.1.1.290 | - | -
O-Phospho-4-hydroxy-L-threonine:2-oxoglutarate aminotransferase | 2-Oxoglutarate + 4-(Phosphonooxy)-threonine <-> L-Glutamate + 2-Oxo-3-hydroxy-4-phosphobutanoate | cytosol | 2.6.1.52 | - | -
O-Phospho-4-hydroxy-L-threonine phospho-lyase (adding water) | H2O + 4-(Phosphonooxy)-threonine -> Phosphate + H+ + 4-Hydroxy-L-threonine | cytosol | 4.2.3.1 | - | -
NAD-dependent threonine 4-phosphate dehydrogenase | NAD + 4-(Phosphonooxy)-threonine <-> NADH + H+ + 2-Amino-3-oxo-4-phosphonooxybutyrate | cytosol | 1.1.1.262 | - | -
rxn05116 | H+ + 2-Amino-3-oxo-4-phosphonooxybutyrate -> CO2 + 3-Amino-2-oxopropyl phosphate | cytosol | - | - | -

Subsystem: Vitamin B6 metabolism